1693.0 (lanl/friendlyNets): Lysine biosynthesis
Organism: Bifidobacterium minimum
12 reactions and 9 genes.
The model file names no subsystems; reactions are grouped by the subsystem or pathway that their identifiers have in BiGG, VMH, KEGG or MetaCyc, so a group may be only a fragment of its pathway.

reaction | equation | compartment | EC | gene rule | PMID
rxn03087_c0: N-Succinyl-L-2,6-diaminoheptanedioate:2-oxoglutarate amino-transferase | N-Succinyl-L-2,6-diaminopimelate + 2-Oxoglutarate <=> N-Succinyl-L-2-amino-6-oxopimelate + L-Glutamate | cytosol | 2.6.1.17 | KFI72208.1 | -
rxn01973_c0: N-Succinyl-LL-2,6-diaminoheptanedioate amidohydrolase | H2O + N-Succinyl-L-2,6-diaminopimelate <=> Succinate + LL-2,6-Diaminopimelate | cytosol | 3.5.1.18 | KFI72510.1 or KFI72154.1 | -
rxn01974_c0: LL-2,6-Diaminoheptanedioate 2-epimerase | LL-2,6-Diaminopimelate <=> meso-2,6-Diaminopimelate | cytosol | 5.1.1.7 | KFI73015.1 | -
rxn00313_c0: meso-2,6-diaminoheptanedioate carboxy-lyase (L-lysine-forming) | H+ + meso-2,6-Diaminopimelate => CO2 + L-Lysine | cytosol | 4.1.1.20 | KFI72146.1 | -
rxn02011_c0: UDP-N-acetylmuramoyl-L-alanyl-D-glutamate:(L)-meso-2,6-diaminoheptanedioate gamma-ligase (ADP-forming) | ATP + meso-2,6-Diaminopimelate + UDP-N-acetylmuramoyl-L-alanyl-D-glutamate => ADP + Phosphate + H+ + UDP-N-acetylmuramoyl-L-alanyl-D-gamma-glutamyl-meso-2-6-diaminopimelate | cytosol | 6.3.2.13 | - | -
rxn03164_c0: UDP-N-acetylmuramoyl-L-alanyl-D-glutamyl-meso-2,6-diaminoheptanedioate:D-alanyl-D-alanine ligase(ADP-forming) | UDP-N-acetylmuramoyl-L-alanyl-D-gamma-glutamyl-meso-2-6-diaminopimelate + ATP + Ala-Ala => ADP + Phosphate + H+ + UDP-N-acetylmuramoyl-L-alanyl-D-glutamyl-6-carboxy-L-lysyl-D-alanyl- D-alanine | cytosol | 6.3.2.10, 6.3.2.15 | KFI73088.1 | -
rxn40037_c0: L-aspartate-4-semialdehyde hydro-lyase [adding pyruvate and cyclizing; (2S,4S)-4-hydroxy-2,3,4,5-tetrahydrodipicolinate-forming] | Pyruvate + L-Aspartate4-semialdehyde <=> (2S,4S)-4-Hydroxy-2,3,4,5-tetrahydrodipicolinate + H2O + H+ | cytosol | 4.3.3.7 | KFI71317.1 | -
rxn39452_c0: 2,3,4,5-tetrahydrodipicolinate:NADP+ 4-oxidoreductase | H2O + NADP + tetrahydrodipicolinate <=> NADPH + H+ + (2S,4S)-4-Hydroxy-2,3,4,5-tetrahydrodipicolinate | cytosol | - | KFI71314.1 | -
rxn39451_c0: 2,3,4,5-tetrahydrodipicolinate:NAD+ 4-oxidoreductase | H2O + NAD + tetrahydrodipicolinate <=> NADH + H+ + (2S,4S)-4-Hydroxy-2,3,4,5-tetrahydrodipicolinate | cytosol | 1.17.1.8 | KFI71314.1 | -
rxn03012_c0: rxn03012 | L-2-Amino-6-oxopimelate => H2O + H+ + tetrahydrodipicolinate | cytosol | 3.5.99.- | - | -
rxn03031_c0: Succinyl-CoA:2,3,4,5-tetrahydropyridine-2,6-dicarboxylate N-succinyltransferase | tetrahydrodipicolinate + H2O + Succinyl-CoA => CoA + N-Succinyl-L-2-amino-6-oxopimelate | cytosol | 2.3.1.117 | KFI72382.1 | -
rxn02929_c0: 2,3,4,5-Tetrahydrodipicolinate:NADP+ oxidoreductase | NADP + tetrahydrodipicolinate <=> NADPH + H+ + Dihydrodipicolinate | cytosol | 1.3.1.26 | KFI71314.1 | -